# Tryptophan metabolism - Francisella philomiragia O#319-036
KEGG pathway fpm00380
Organism: Francisella philomiragia O#319-036 (Prokaryotes > Bacteria > other Gammaproteobacteria > Francisella)
Projected from a reference pathway through KEGG orthologs, so not all of it need apply to this organism.
Class: Metabolism > Amino acid metabolism

[Reactions]
  3-Hydroxyanthranilate => Cinnavalininate. 2 3-Hydroxyanthranilate + 4 Oxygen <=> Cinnavalininate + 2 Superoxide + 2 Hydrogen peroxide + 2 H+ (R02670, EC 1.11.1.21, 1.11.1.6). Catalysed by catalase: LA56_523; catalase-peroxidase: katG (LA56_111).
  Indolepyruvate => Indole-3-acetaldehyde. Indolepyruvate <=> Indole-3-acetaldehyde + CO2 (R01974, EC 4.1.1.74). Catalysed by indolepyruvate decarboxylase: LA56_1459.
  2-Oxoadipate => Glutaryl-CoA. 2-Oxoadipate + CoA + NAD+ <=> Glutaryl-CoA + CO2 + NADH + H+ (R01933, EC 1.2.1.-). Catalysed by dihydrolipoyl dehydrogenase: lpdA (LA56_1003); 2-oxoglutarate dehydrogenase E2 component (dihydrolipoamide succinyltransferase): sucB (LA56_1202).
